Buchnera_aphidicola_str._APS_(Acyrthosiphon_pisum)_SEED_model (dengxiao01/model_contorl): Cell Envelope Biosynthesis
Organism: Buchnera aphidicola str. APS (Acyrthosiphon pisum)
10 reactions and 8 genes.
The model file names no subsystems; reactions are grouped by the subsystem or pathway that their identifiers have in BiGG, VMH, KEGG or MetaCyc, so a group may be only a fragment of its pathway.

- D-glutamate ⇌ L-glutamate in the cytoplasm. mnxr100288c3 (EC 5.1.1.3), encoded by peg.528.
- alpha-D-glucosamine 6-phosphate + L-glutamate ⇌ beta-D-fructose 6-phosphate + L-glutamine in the cytoplasm. mnxr144996c3 (EC 2.6.1.16), encoded by peg.35.
- dTDP-alpha-D-glucose → dTDP-4-dehydro-6-deoxy-alpha-D-glucose + H2O in the cytoplasm. mnxr133780c3 (EC 4.2.1.46), no gene assigned.
- dTDP-4-dehydro-beta-L-rhamnose ⇌ dTDP-4-dehydro-6-deoxy-alpha-D-glucose in the cytoplasm. mnxr146516c3 (EC 5.1.3.13), no gene assigned.
- dTDP-4-dehydro-beta-L-rhamnose + H(+) + NADPH ⇌ dTDP-beta-L-rhamnose + NADP(+) in the cytoplasm. mnxr146520c3 (EC 1.1.1.133), no gene assigned.
- UDP-N-acetyl-alpha-D-glucosamine + phosphoenolpyruvate ⇌ UDP-N-acetyl-3-O-(1-carboxyvinyl)-alpha-D-glucosamine + phosphate in the cytoplasm. mnxr146653c3 (EC 2.5.1.7), encoded by peg.371.
- H(+) + UDP-N-acetyl-3-O-(1-carboxyvinyl)-alpha-D-glucosamine + NADPH → UDP-N-acetyl-alpha-D-muramate + NADP(+) in the cytoplasm. mnxr152004c3 (EC 1.1.1.158, 1.3.1.98), encoded by peg.50.
- L-alanine + UDP-N-acetyl-alpha-D-muramate + ATP → H(+) + ADP + UDP-N-acetyl-alpha-D-muramoyl-L-alanine + phosphate in the cytoplasm. mnxr152000c3 (EC 6.3.2.8), encoded by peg.213.
- alpha-D-glucosamine 6-phosphate ⇌ alpha-D-glucosamine 1-phosphate in the cytoplasm. mnxr188639c3 (EC 5.4.2.10), encoded by peg.366.
- 2 D-alanine + ATP → D-alanyl-D-alanine + H(+) + ADP + phosphate in the cytoplasm. mnxr190644c3 (EC 6.3.2.4), encoded by peg.576 and peg.577.

Genes: peg.528, peg.35, peg.371, peg.213, peg.50, peg.366, peg.576, peg.577